Pathway: Biotin metabolism - Chlamydia trachomatis RC-L2(s)/3
KEGG pathway ctrw00780
Organism: Chlamydia trachomatis RC-L2(s)/3 (Prokaryotes > Bacteria > Chlamydiota > Chlamydia)
The steps and any description are KEGG's general ones. This genome's genes are matched to them by orthology.
Class: Metabolism > Metabolism of cofactors and vitamins

[Pimeloyl-ACP biosynthesis, BioC-BioH pathway, malonyl-ACP => pimeloyl-ACP (module M00572, partly present)]
1. Malonyl-[acyl-carrier protein] => Malonyl-[acp] methyl ester. Reaction R09543. No gene is listed for this step.
2. Malonyl-[acp] methyl ester => 3-Ketoglutaryl-[acp] methyl ester. Malonyl-[acp] methyl ester + Malonyl-[acyl-carrier protein] <=> 3-Ketoglutaryl-[acp] methyl ester + CO2 + Acyl-carrier protein (R10115, EC 2.3.1.179). Catalysed by 3-oxoacyl-[acyl-carrier-protein] synthase II: CTRC3_04120.
3. 3-Ketoglutaryl-[acp] methyl ester => 3-Hydroxyglutaryl-[acp] methyl ester. 3-Ketoglutaryl-[acp] methyl ester + NADPH + H+ <=> 3-Hydroxyglutaryl-[acp] methyl ester + NADP+ (R10116, EC 1.1.1.100). Catalysed by 3-oxoacyl-[acyl-carrier protein] reductase: fabG (CTRC3_01240).
4. 3-Hydroxyglutaryl-[acp] methyl ester => Enoylglutaryl-[acp] methyl ester. 3-Hydroxyglutaryl-[acp] methyl ester <=> Enoylglutaryl-[acp] methyl ester + H2O (R10117, EC 4.2.1.59). Catalysed by 3-hydroxyacyl-[acyl-carrier-protein] dehydratase: fabZ (CTRC3_02835).
5. Enoylglutaryl-[acp] methyl ester => Glutaryl-[acp] methyl ester. Enoylglutaryl-[acp] methyl ester + NADPH + H+ <=> Glutaryl-[acp] methyl ester + NADP+ (R10118, EC 1.3.1.10). Catalysed by enoyl-[acyl-carrier protein] reductase I: CTRC3_00545.
6. Glutaryl-[acp] methyl ester => 3-Ketopimeloyl-[acp] methyl ester. Glutaryl-[acp] methyl ester + Malonyl-[acyl-carrier protein] <=> 3-Ketopimeloyl-[acp] methyl ester + CO2 + Acyl-carrier protein (R10119, EC 2.3.1.179). Catalysed by 3-oxoacyl-[acyl-carrier-protein] synthase II: CTRC3_04120.
7. 3-Ketopimeloyl-[acp] methyl ester => 3-Hydroxypimeloyl-[acp] methyl ester. 3-Ketopimeloyl-[acp] methyl ester + NADPH + H+ <=> 3-Hydroxypimeloyl-[acp] methyl ester + NADP+ (R10120, EC 1.1.1.100). Catalysed by 3-oxoacyl-[acyl-carrier protein] reductase: fabG.
8. 3-Hydroxypimeloyl-[acp] methyl ester => Enoylpimeloyl-[acp] methyl ester. 3-Hydroxypimeloyl-[acp] methyl ester <=> Enoylpimeloyl-[acp] methyl ester + H2O (R10121, EC 4.2.1.59). Catalysed by 3-hydroxyacyl-[acyl-carrier-protein] dehydratase: fabZ.
9. Enoylpimeloyl-[acp] methyl ester => Pimeloyl-[acyl-carrier protein] methyl ester. Enoylpimeloyl-[acp] methyl ester + NADPH + H+ <=> Pimeloyl-[acyl-carrier protein] methyl ester + NADP+ (R10122, EC 1.3.1.10). Catalysed by enoyl-[acyl-carrier protein] reductase I: CTRC3_00545.
10. Pimeloyl-[acyl-carrier protein] methyl ester => Pimeloyl-[acyl-carrier protein]. Reaction R09725. No gene is listed for this step.

[Further reactions]
- Pimeloyl-[acyl-carrier protein] => 8-Amino-7-oxononanoate. Pimeloyl-[acyl-carrier protein] + L-Alanine <=> 8-Amino-7-oxononanoate + Acyl-carrier protein + CO2 (R10124, EC 2.3.1.47). Catalysed by 8-amino-7-oxononanoate synthase: CTRC3_04160.
- Pimeloyl-CoA => 8-Amino-7-oxononanoate. Pimeloyl-CoA + L-Alanine <=> 8-Amino-7-oxononanoate + CoA + CO2 (R03210, EC 2.3.1.47). Catalysed by 8-amino-7-oxononanoate synthase: CTRC3_04160.
- Biotin => Biotinyl-5'-AMP. ATP + Biotin <=> Diphosphate + Biotinyl-5'-AMP (R01074, EC 6.3.4.15). Catalysed by BirA family transcriptional regulator, biotin operon repressor / biotin---[acetyl-CoA-carboxylase] ligase: CTRC3_03875.
- Biotinyl-5'-AMP => Holo-[carboxylase]. Biotinyl-5'-AMP + Apo-[carboxylase] <=> AMP + Holo-[carboxylase] (R05145, EC 6.3.4.15). Catalysed by BirA family transcriptional regulator, biotin operon repressor / biotin---[acetyl-CoA-carboxylase] ligase: CTRC3_03875.
